Phycisphaera-mikurensis (paromita98/RECONSTRUCTION-OF-GENOME-SCALE-METABOLIC-MODEL): succinate to chytochrome c oxidase via cytochrome c6
Organism: Phycisphaera mikurensis
7 reactions and 5 genes.

1. Ferrocytochrome-c:oxygen oxidoreductase, EC 1.9.3.1
   4 H+ + O2 + 4 Cytochrome c2+ → 2 H2O + 4 Cytochrome c3+  (cytosol)
   Genes: NC_017080_1_3492800_3494557 and NC_017080_1_3494801_3496156 and NC_017080_1_3496261_3496698

2. fumarate reductase, EC 1.3.5.1
   Fumarate + Menaquinol 8 → Succinate + Menaquinone 8  (cytosol)
   Genes: NC_017080_1_1790169_1789537 or NC_017080_1_2702126_2700492

3. fumarate reductase complex (i.e. FRD, involved in anaerobic respiration, repressed in aerobic respiration), EC 1.3.5.1
   Succinate + Ubiquinone-8 → Fumarate + Ubiquinol-8  (cytosol)
   Genes: NC_017080_1_1790169_1789537 or NC_017080_1_2702126_2700492

4. fumarate reductase, EC 1.3.5.1
   Fumarate + 2-Demethylmenaquinol 8 → Succinate + 2-Demethylmenaquinone 8  (cytosol)
   Genes: NC_017080_1_1790169_1789537 or NC_017080_1_2702126_2700492

5. Succinic dehydrogenase, EC 1.3.5.1
   Succinate + Ubiquinone-6 → Fumarate + Ubiquinol-6  (cytosol)
   Genes: NC_017080_1_1790169_1789537 or NC_017080_1_2702126_2700492

6. succinate dehydrogenase (menaquinol 7:0 proton), EC 1.3.5.1
   Fumarate [cytosol] + mql7 [extracellular space] ⇌ Succinate [cytosol] + Menaquinone 7 [extracellular space]
   Genes: NC_017080_1_1790169_1789537 or NC_017080_1_2702126_2700492

7. succinate dehydrogenase (methylmenaquinol 7: 0proton), EC 1.3.5.1
   Fumarate [cytosol] + methymenaquinol 7 [extracellular space] → Succinate [cytosol] + methylmenaquinone 7 [extracellular space]
   Genes: NC_017080_1_1790169_1789537 or NC_017080_1_2702126_2700492

Genes: NC_017080_1_3492800_3494557, NC_017080_1_3494801_3496156, NC_017080_1_3496261_3496698, NC_017080_1_1790169_1789537, NC_017080_1_2702126_2700492